# Cardiolipin Biosynthesis CL(8:0/11:0/11:0/17:0) (SMP0667478)

Organism: Rattus norvegicus
Category: Metabolite Pathway / Metabolic
Propagated by homology from SMP0226591

## Summary
Cardiolipin (CL) is an important component of the inner mitochondrial membrane where it constitutes about 20% of the total lipid composition. It is essential for the optimal function of numerous enzymes that are involved in mitochondrial energy metabolism (Wikipedia). Cardiolipin biosynthesis occurs mainly in the mitochondria, but there also exists an alternative synthesis route for CDP-diacylglycerol that takes place in the endoplasmic reticulum. This second route may supplement this pathway. All membrane-localized enzymes are coloured dark green in the image. First, dihydroxyacetone phosphate (or glycerone phosphate) from glycolysis is used by the cytosolic enzyme glycerol-3-phosphate dehydrogenase [NAD(+)] to synthesize sn-glycerol 3-phosphate. Second, the mitochondrial outer membrane enzyme glycerol-3-phosphate acyltransferase esterifies an acyl-group to the sn-1 position of sn-glycerol 3-phosphate to form 1-acyl-sn-glycerol 3-phosphate (lysophosphatidic acid or LPA). Third, the enzyme 1-acyl-sn-glycerol-3-phosphate acyltransferase converts LPA into phosphatidic acid (PA or 1,2-diacyl-sn-glycerol 3-phosphate) by esterifying an acyl-group to the sn-2 position of the glycerol backbone. PA is then transferred to the inner mitochondrial membrane to continue cardiolipin synthesis. Fourth, magnesium-dependent phosphatidate cytidylyltransferase catalyzes the conversion of PA into CDP-diacylglycerol. Fifth, CDP-diacylglycerol--glycerol-3-phosphate 3-phosphatidyltransferase synthesizes phosphatidylglycerophosphate (PGP). Sixth, phosphatidylglycerophosphatase and protein-tyrosine phosphatase dephosphorylates PGP to form phosphatidylglycerol (PG). Last, cardiolipin synthase catalyzes the synthesis of cardiolipin by transferring a phosphatidyl group from a second CDP-diacylglycerol to PG. It requires a divalent metal cation cofactor.

## References
PMID 15057822, PMID 22673903, PMID 15489334, PMID 15632090